A KEGG organism pathway
Organism: Mycobacterium tuberculosis CCDC5180 (Prokaryotes > Bacteria > Actinomycetota > Mycobacterium)
Derived from the reference map by orthology, which does not show that the pathway is active here.

Genes
- CCDC5180_1196: undecaprenyl-phosphate alpha-N-acetylglucosaminyltransferase [K02851; EC 2.7.8.33, 2.7.8.35]

Name of this pathway: O-Antigen repeat unit biosynthesis - Mycobacterium tuberculosis CCDC5180
KEGG pathway mtl00542
Class: Metabolism > Glycan biosynthesis and metabolism
